Murein Biosynthesis in an organism or community that the file does not name
Subsystem of iEC1364_W_unique_nar7glu (ivanmm25/FLYCOP_tools), a genome-scale metabolic model of an organism or community that the file does not name. It holds 15 reactions and 10 genes.
The model file names no subsystems; reactions are grouped by the subsystem or pathway that their identifiers have in BiGG, VMH, KEGG or MetaCyc, so a group may be only a fragment of its pathway.

reaction | equation | compartment | EC | gene rule | PMID
MPTG: Murein polymerizing transglycosylase | 2 Undecaprenyl-diphospho-N-acetylmuramoyl-(N-acetylglucosamine)-L-ala-D-glu-meso-2,6-diaminopimeloyl-D-ala-D-ala [cytosol] -> 2 Undecaprenyl diphosphate [cytosol] + 2 H+ [cytosol] + Two linked disacharide pentapeptide murein units (uncrosslinked, middle of chain) [periplasm] | several | - | (ECW_m3651 and ECW_m1176) or (ECW_m0146 and ECW_m1176) or (ECW_m1176 and ECW_m2744) | -
MCTP1App: Murein crosslinking transpeptidase 1A:(A2pm->D-ala) (periplasm) | Two linked disacharide pentapeptide murein units (uncrosslinked, middle of chain) -> Two disacharide linked murein units, pentapeptide crosslinked tetrapeptide (A2pm->D-ala) (middle of chain) + D-Alanine | periplasm | - | ECW_m0083 or ECW_m0689 or ECW_m0146 or ECW_m3651 | -
MDDCP1pp: Murein D,D-carboxypeptidase (murein5px4p) (periplasm) | Two disacharide linked murein units, pentapeptide crosslinked tetrapeptide (A2pm->D-ala) (middle of chain) + H2O -> Two disacharide linked murein units, tetrapeptide corsslinked tetrapeptide (A2pm->D-ala) (middle of chain) + D-Alanine | periplasm | 3.4.16.4 | ECW_m0686 or ECW_m3454 or ECW_m0897 or ECW_m2169 | -
MLDCP1App: Murein L,D-carboxypeptidase (murein5px4p) (periplasm) | Two disacharide linked murein units, pentapeptide crosslinked tetrapeptide (A2pm->D-ala) (middle of chain) + H2O -> Two disacharide linked murein units, tripeptide crosslinked tetrapeptide (A2pm->D-ala) (middle of chain) + D-Alanyl-D-alanine | periplasm | 3.4.17.13 | - | -
MCTP1Bpp: Murein crosslinking transpeptidase 1B:(A2pm->A2pm) (periplasm) | Two linked disacharide pentapeptide murein units (uncrosslinked, middle of chain) -> D-Alanyl-D-alanine + Two disacharide linked murein units, pentapeptide corsslinked tripeptide (A2pm->A2pm) (middle of chain) | periplasm | - | ECW_m0146 or ECW_m3651 | -
MLDCP3App: Murein L,D-carboxypeptidase (murein5px3p) (periplasm) | H2O + Two disacharide linked murein units, pentapeptide corsslinked tripeptide (A2pm->A2pm) (middle of chain) -> D-Alanyl-D-alanine + Two disacharide linked murein units, tripeptide crosslinked tripeptide (A2pm->A2pm) (middle of chain) | periplasm | 3.4.17.13 | - | -
MDDCP3pp: Murein D,D-carboxypeptidase (murein5p5p) (periplasm) | H2O + Two linked disacharide pentapeptide murein units (uncrosslinked, middle of chain) -> D-Alanine + Two linked disacharide pentapeptide and tetrapeptide murein units (uncrosslinked, middle of chain) | periplasm | 3.4.16.4 | ECW_m0686 or ECW_m3454 or ECW_m0897 or ECW_m2169 | -
MDDCP4pp: Murein D,D-carboxypeptidase (murein5p4p) (periplasm) | H2O + Two linked disacharide pentapeptide and tetrapeptide murein units (uncrosslinked, middle of chain) -> Two linked disacharide tetrapeptide murein units (uncrosslinked, middle of chain) + D-Alanine | periplasm | 3.4.16.4 | ECW_m0686 or ECW_m3454 or ECW_m0897 or ECW_m2169 | -
MLDCP1Bpp: Murein L,D-carboxypeptidase (murein4p4p) (periplasm) | Two linked disacharide tetrapeptide murein units (uncrosslinked, middle of chain) + H2O -> D-Alanine + Two linked disacharide tetrapeptide and tripeptide murein units (uncrosslinked, middle of chain) | periplasm | 3.4.17.13 | - | -
MLDCP2Bpp: Murein L,D-carboxypeptidase (murein4p3p) (periplasm) | H2O + Two linked disacharide tetrapeptide and tripeptide murein units (uncrosslinked, middle of chain) -> Two linked disacharide tripeptide murein units (uncrosslinked, middle of chain) + D-Alanine | periplasm | 3.4.17.13 | - | -
MPTG2: Murein polymerizing transglycosylase 2 (three linked units) | Two linked disacharide pentapeptide murein units (uncrosslinked, middle of chain) [periplasm] + Undecaprenyl-diphospho-N-acetylmuramoyl-(N-acetylglucosamine)-L-ala-D-glu-meso-2,6-diaminopimeloyl-D-ala-D-ala [cytosol] -> Undecaprenyl diphosphate [cytosol] + H+ [cytosol] + Three linked disacharide pentapeptide murein units (uncrosslinked, middle of chain) [periplasm] | several | - | (ECW_m3651 and ECW_m1176) or (ECW_m0146 and ECW_m1176) or (ECW_m1176 and ECW_m2744) | -
MCTP2App: Murein crosslinking transpeptidase 1A:(A2pm->D-ala) (periplasm) | Three linked disacharide pentapeptide murein units (uncrosslinked, middle of chain) -> 2 D-Alanine + Three disacharide linked murein units (pentapeptide crosslinked tetrapeptide (A2pm->D-ala) tetrapeptide corsslinked tetrapeptide (A2pm->D-ala)) (middle of chain) | periplasm | - | ECW_m0083 or ECW_m0689 or ECW_m3651 or ECW_m0146 | -
MDDCP2pp: Murein D,D-carboxypeptidase (murein5px4px4p) (periplasm) | H2O + Three disacharide linked murein units (pentapeptide crosslinked tetrapeptide (A2pm->D-ala) tetrapeptide corsslinked tetrapeptide (A2pm->D-ala)) (middle of chain) -> Three disacharide linked murein units (tetrapeptide crosslinked tetrapeptide (A2pm->D-ala) & tetrapeptide corsslinked tetrapeptide (A2pm->D-ala)) (middle of chain) + D-Alanine | periplasm | 3.4.16.4 | ECW_m0686 or ECW_m3454 or ECW_m0897 or ECW_m2169 | -
MLDCP2App: Murein L,D-carboxypeptidase (murein5p5p) (periplasm) | H2O + Two linked disacharide pentapeptide murein units (uncrosslinked, middle of chain) -> D-Alanyl-D-alanine + Two linked disacharide pentapeptide and tripeptide murein units (uncrosslinked, middle of chain) | periplasm | 3.4.17.13 | - | -
MDDCP5pp: Murein D,D-carboxypeptidase (murein5p3p) (periplasm) | H2O + Two linked disacharide pentapeptide and tripeptide murein units (uncrosslinked, middle of chain) -> D-Alanine + Two linked disacharide tetrapeptide and tripeptide murein units (uncrosslinked, middle of chain) | periplasm | 3.4.16.4 | ECW_m0686 or ECW_m3454 or ECW_m0897 or ECW_m2169 | -